# Cardiolipin Biosynthesis CL(i-12:0/a-21:0/i-15:0/18:2(9Z,11Z)) (SMP0050575, PW051483)

Organism: Homo sapiens
Category: Disease

## Summary
Cardiolipin (CL) is an important component of the inner mitochondrial membrane where it constitutes about 20% of the total lipid composition. It is essential for the optimal function of numerous enzymes that are involved in mitochondrial energy metabolism. (Wikipedia) Cardiolipin biosynthesis occurs mainly in the mitochondria, but there also exists an alternative synthesis route for CDP-diacylglycerol that takes place in the endoplasmic reticulum. This second route may supplement this pathway. All membrane-localized enzymes are coloured dark green in the image. First, dihydroxyacetone phosphate (or glycerone phosphate) from glycolysis is used by the cytosolic enzyme glycerol-3-phosphate dehydrogenase [NAD(+)] to synthesize sn-glycerol 3-phosphate. Second, the mitochondrial outer membrane enzyme glycerol-3-phosphate acyltransferase esterifies an acyl-group to the sn-1 position of sn-glycerol 3-phosphate to form 1-acyl-sn-glycerol 3-phosphate (lysophosphatidic acid or LPA). Third, the enzyme 1-acyl-sn-glycerol-3-phosphate acyltransferase converts LPA into phosphatidic acid (PA or 1,2-diacyl-sn-glycerol 3-phosphate) by esterifying an acyl-group to the sn-2 position of the glycerol backbone. PA is then transferred to the inner mitochondrial membrane to continue cardiolipin synthesis. Fourth, magnesium-dependent phosphatidate cytidylyltransferase catalyzes the conversion of PA into CDP-diacylglycerol. Fifth, CDP-diacylglycerol--glycerol-3-phosphate 3-phosphatidyltransferase synthesizes phosphatidylglycerophosphate (PGP). Sixth, phosphatidylglycerophosphatase and protein-tyrosine phosphatase dephosphorylates PGP to form phosphatidylglycerol (PG). Last, cardiolipin synthase catalyzes the synthesis of cardiolipin by transferring a phosphatidyl group from a second CDP-diacylglycerol to PG. It requires a divalent metal cation cofactor. Newly synthesized cardiolipins undergo remodeling, a process carried out by the enzyme tafazzin. A mutated tafazzin gene disrupts this post-synthetic remodeling and causes Barth syndrome (BTHS), an X-linked human disease (PMID: 16973164). BTHS patients seem to lack acyl specificity and consequently, many potential cardiolipin species can exist (PMID: 16226238).

## Proteins
Phosphatidate cytidylyltransferase 2 (CDS2, O95674); Cardiolipin synthase (CRLS1, Q9UJA2); CDP-diacylglycerol--glycerol-3-phosphate 3-phosphatidyltransferase, mitochondrial (PGS1, Q32NB8); Glycerol-3-phosphate acyltransferase 1, mitochondrial (GPAM, Q9HCL2); Glycerol-3-phosphate dehydrogenase [NAD(+)], cytoplasmic (GPD1, P21695); Phosphatidylglycerophosphatase and protein-tyrosine phosphatase 1 (PTPMT1, Q8WUK0); 1-acyl-sn-glycerol-3-phosphate acyltransferase epsilon (AGPAT5, Q9NUQ2)

## Metabolites
Anteisoheneicosanoyl-CoA; CDP-DG(i-12:0/a-21:0); CDP-DG(i-15:0/18:2(9Z,11Z)); CL(i-12:0/a-21:0/i-15:0/18:2(9Z,11Z)); Coenzyme A; Cytidine monophosphate; Cytidine triphosphate; Dihydroxyacetone phosphate; Glycerol 3-phosphate; Hydrogen Ion; Isododecanoyl-CoA; LPA(i-12:0/0:0); NAD; NADH; PA(i-12:0/a-21:0); PG(i-12:0/a-21:0); PGP(i-12:0/a-21:0); Phosphate; Pyrophosphate; Water

## Reactions
1. NADH + Dihydroxyacetone phosphate + Hydrogen Ion => NAD + Glycerol 3-phosphate; enzyme: Glycerol-3-phosphate dehydrogenase [NAD(+)], cytoplasmic (GPD1)
2. Isododecanoyl-CoA + Glycerol 3-phosphate => Coenzyme A + LPA(i-12:0/0:0); enzyme: Glycerol-3-phosphate acyltransferase 1, mitochondrial (GPAM)
3. LPA(i-12:0/0:0) + Anteisoheneicosanoyl-CoA => Coenzyme A + PA(i-12:0/a-21:0); enzyme: 1-acyl-sn-glycerol-3-phosphate acyltransferase epsilon (AGPAT5)
4. Cytidine triphosphate + PA(i-12:0/a-21:0) => CDP-DG(i-12:0/a-21:0) + Pyrophosphate; enzyme: Phosphatidate cytidylyltransferase 2 (CDS2); EC 2.7.7.41
5. CDP-DG(i-12:0/a-21:0) + Glycerol 3-phosphate => Cytidine monophosphate + PGP(i-12:0/a-21:0); enzyme: CDP-diacylglycerol--glycerol-3-phosphate 3-phosphatidyltransferase, mitochondrial (PGS1); EC 2.7.8.5
6. Water + PGP(i-12:0/a-21:0) => Phosphate + PG(i-12:0/a-21:0); enzyme: Phosphatidylglycerophosphatase and protein-tyrosine phosphatase 1 (PTPMT1)
7. CDP-DG(i-15:0/18:2(9Z,11Z)) + PG(i-12:0/a-21:0) => Cytidine monophosphate + CL(i-12:0/a-21:0/i-15:0/18:2(9Z,11Z)); enzyme: Cardiolipin synthase (CRLS1)

## Linked pathways
Glycolysis via Dihydroxyacetone phosphate

## References
PMID 16678169, PMID 21173190, PMID 22409430, PMID 18238778, PMID 16460752, PMID 24549054, PMID 7772607, PMID 14702039, PMID 17974005